One subsystem of modelJoint_HS_ALL_c400 (opencobra/cobratoolbox), a genome-scale metabolic model of Bacteroides thetaiotaomicron VPI-5482: 9 reactions and 6 genes.

reaction | equation | compartment | EC | gene rule | PMID
glucose-6-phosphate dehydrogenase | HPg6p + HPnad => HP6pgl + HPh + HPnadh | cytosol | - | - | -
6-phosphogluconolactonase | HP6pgl + HPh2o => HP6pgc + HPh | cytosol | - | HP1102 | -
phosphogluconate dehydrogenase | HP6pgc + HPnadp => HPco2 + HPnadph + HPru5p-D | cytosol | - | - | -
ribulose 5-phosphate 3-epimerase | HPru5p-D <=> HPxu5p-D | cytosol | - | HP1386 | -
transketolase | HPr5p + HPxu5p-D <=> HPg3p + HPs7p | cytosol | - | HP1088 | -
transaldolase | HPg3p + HPs7p <=> HPe4p + HPf6p | cytosol | - | HP1495 | -
transketolase | HPe4p + HPxu5p-D <=> HPf6p + HPg3p | cytosol | - | HP1088 | -
ribose-5-phosphate isomerase | HPr5p <=> HPru5p-D | cytosol | - | HP0574 | -
glucose 6-phosphate dehydrogenase | HPg6p + HPnadp => HP6pgl + HPh + HPnadph | cytosol | - | HP1101 | -

Subsystem: Pentose-Phosphate-Pathway